Nucleotide excision repair - Erythrobacter litoralis HTCC2594
KEGG pathway eli03420
Organism: Erythrobacter litoralis HTCC2594 (Prokaryotes > Bacteria > Alphaproteobacteria > Erythrobacter)
Derived from the reference map by orthology, which does not show that the pathway is active here.
Class: Genetic Information Processing > Replication and repair

Genes
* ELI_05115: transcription-repair coupling factor [K03723; EC 5.6.2.4]
* ELI_07900: excinuclease ABC subunit A [K03701]
* ELI_09100: excinuclease ABC subunit B [K03702]
* ELI_02505: excinuclease complex nuclease subunit [K03703]
* ELI_07645: DNA and RNA helicase [K03657; EC 5.6.2.4]
* ELI_14330: DNA polymerase I [K02335; EC 2.7.7.7]
* ELI_07215: DNA ligase [K01972; EC 6.5.1.2]
